One subsystem of TRUNC_100 (petemeng/metagenomics-best-practices), a genome-scale metabolic model of an organism or community that the file does not name: 4 reactions and 1 gene.

1. AMP:diphosphate phospho-D-ribosyltransferase, EC 2.4.2.7
   PRPP + Adenine => H+ + AMP + PPi  (cytosol)
   Genes: TRUNC_100__k141_56149_17

2. GMP:diphosphate 5-phospho-alpha-D-ribosyltransferase, EC 2.4.2.7
   PRPP + Guanine => H+ + PPi + GMP  (cytosol)
   Genes: TRUNC_100__k141_56149_17

3. 1-(5'-Phosphoribosyl)-5-amino-4-imidazolecarboxamide:pyrophosphate phosphoribosyltransferase, EC 2.4.2.7
   PRPP + 5-Amino-4-imidazolecarboxyamide => H+ + PPi + AICAR  (cytosol)
   Genes: TRUNC_100__k141_56149_17

4. adenine phosphoribosyltransferase, EC 2.4.2.7
   H+ + PPi + AICAR <=> PRPP + C04051  (cytosol)
   Genes: TRUNC_100__k141_56149_17

Subsystem: (aminomethyl)phosphonate degradation